Glyoxylate Metabolism in Escherichia coli str. K-12 substr. MG1655
Subsystem of Ecoli2011-iJO1366 (ankueken/network_reduction_by_balanced_complexes), a genome-scale metabolic model of Escherichia coli str. K-12 substr. MG1655. It holds 4 reactions and 4 genes.

- 2 Glyoxylate + H+ => 2-Hydroxy-3-oxopropanoate + CO2 in the cytoplasm. glyoxalate carboligase (EC 4.1.1.47), encoded by gcl [b0507].
- ATP + (R)-Glycerate => 3-Phospho-D-glycerate + ADP + H+ in the cytoplasm. glycerate kinase (EC 2.7.1.31), encoded by glxK [b0514].
- Glyoxylate + H+ + Nicotinamide adenine dinucleotide - reduced => Glycolate + Nicotinamide adenine dinucleotide in the cytoplasm. Glycolate dehydrogenase (NAD) (EC 1.1.1.26, 1.1.1.29, 1.1.1.79), encoded by ghrB [b3553] or ghrA [b1033].
- Glyoxylate + H+ + Nicotinamide adenine dinucleotide phosphate - reduced => Glycolate + Nicotinamide adenine dinucleotide phosphate in the cytoplasm. Glycolate dehydrogenase (NADP) (EC 1.1.1.26), encoded by ghrA [b1033] or ghrB [b3553].